Pyruvate metabolism in Gordonia terrae 3612
Subsystem of EMBL GEMs Gordonia terrae 3612, a genome-scale metabolic model of Gordonia terrae 3612. It holds 11 reactions and 20 genes.
The model file names no subsystems; reactions are grouped by the subsystem or pathway that their identifiers have in BiGG, VMH, KEGG or MetaCyc, so a group may be only a fragment of its pathway.

- Acetate + ATP ⇌ Acetyl phosphate + ADP in the cytosol. Acetate kinase (EC 2.7.2.15), encoded by BCM27_RS22785 or purT.
- Acetyl-CoA + Phosphate ⇌ Acetyl phosphate + CoA in the cytosol. Phosphotransacetylase (EC 2.3.1.8), encoded by pta.
- Acetate + ATP + CoA → Acetyl-CoA + AMP + Diphosphate in the cytosol. Acetyl-CoA synthetase (EC 6.2.1.1), encoded by BCM27_RS07345 or acs.
- Acetaldehyde + CoA + NAD+ ⇌ Acetyl-CoA + H+ + NADH in the cytosol. Acetaldehyde dehydrogenase (acetylating) (EC 1.2.1.10), encoded by BCM27_RS05045.
- FAD + L-Malate → FADH2 + Oxaloacetate in the cytosol. (S)-Malate:(acceptor) oxidoreductase (EC 1.1.5.4), encoded by mqo.
- Reduced glutathione + D-Lactaldehyde + NAD+ ⇌ H+ + (R)-S-Lactoylglutathione + NADH in the cytosol. D-Lactaldehyde NAD+ oxidoreductase (glutathione-formylating), encoded by BCM27_RS23175 or BCM27_RS12880.
- L-Lactate + 2 Ferricytochrome c → Pyruvate + 2 Ferrocytochrome c C42H53FeN8O6S2 in the cytosol. L LACD, encoded by mftD.
- CoA + H+ + Pyruvate + Flavodoxin (oxidized) - obsolete → Acetyl-CoA + CO2 + Flavodoxin (reduced) - obsolete in the cytosol. Pyruvate flavodoxin oxidoreductase (EC 1.2.7.-, 1.2.7.1), encoded by BCM27_RS06995 and BCM27_RS17710.
- H+ + Pyruvate → Acetaldehyde + CO2 in the cytosol. Pyruvate decarboxylase (EC 4.1.1.1), encoded by BCM27_RS16030.
- Acetaldehyde + H+ + NADH → Ethanol + NAD+ in the cytosol. Alcohol dehydrogenase  reverse rxn  acetaldehyde   ethanol (EC 1.1.1.71), encoded by BCM27_RS18350.
- Ethanol + NAD+ ⇌ Acetaldehyde + H+ + NADH in the cytosol. Alcohol dehydrogenase (ethanol) (EC 1.1.1.71), encoded by BCM27_RS23175 or BCM27_RS19720 or WP_004020693.1 or mdo or BCM27_RS10065 or BCM27_RS24250 or BCM27_RS16030 or BCM27_RS04700 or BCM27_RS18350.